Taurine and hypotaurine metabolism in Streptomyces cattleya (strain ATCC 35852 / DSM 46488 / JCM 4925 / NBRC 14057 / NRRL 8057)
Subsystem of Path2Models BMID000000140354, a genome-scale metabolic model of Streptomyces cattleya (strain ATCC 35852 / DSM 46488 / JCM 4925 / NBRC 14057 / NRRL 8057). It holds 10 reactions and 20 genes.
The model assigns no subsystems; reactions are grouped by the KEGG pathway of their KEGG reaction, so a group may be only a fragment of its pathway. Arrows are two-way because the pipeline did not curate directions.

1. L-Alanine:NAD+ oxidoreductase (deaminating) (MNXR621_i), EC 1.4.1.1
   H2O + L-alanine zwitterion + NAD(+) <-> H(+) + NADH(2-) + NH4(+) + pyruvate  (intracellular)
   Genes: SCAT_0968 or SCAT_3866 or MetaCyc_GJCM_967_MONOMER
   KEGG R00396

2. L-glutamate:NAD+ oxidoreductase (deaminating) (MNXR32818_i), EC 1.4.1.2, 1.4.1.3, 1.4.1.4
   H2O + NAD(+) + L-glutamate <-> H(+) + NADH(2-) + NH4(+) + 2-oxoglutarate  (intracellular)
   Genes: SCAT_2005 or SCAT_5814 or SCAT_1151 or SCAT_1152 or SCAT_4896 or MetaCyc_GJCM_2018_MONOMER
   KEGG R00243

3. Taurine, 2-oxoglutarate:O2 oxidoreductase (sulfite-forming) (MNXR4987_i), EC 1.14.11.17
   CO(2) + ammonioacetaldehyde + succinate(2-) + HSO(3)(-) <-> 2-oxoglutarate + taurine + dioxygen  (intracellular)
   Genes: SCAT_p1184
   KEGG R05320

4. taurine:2-oxoglutarate aminotransferase (MNXR33690_i), EC 2.6.1.55
   2-oxoglutarate + taurine <-> sulfoacetaldehyde + L-glutamate  (intracellular)
   Genes: SCAT_3334
   KEGG R01684

5. L-Cysteine:oxygen oxidoreductase (MNXR1352_i), EC 1.13.11.20
   H(+) + 3-sulfino-L-alanine <-> dioxygen + L-cysteine zwitterion  (intracellular)
   Genes: MetaCyc_GJCM_2050_MONOMER or MetaCyc_GJCM_4586_MONOMER
   KEGG R00893

6. 3-Sulfo-L-alanine carboxy-lyase (taurine-forming) (MNXR3211_i), EC 4.1.1.-, 4.1.1.15, 4.1.1.29
   H(+) + L-cysteate(1-) <-> CO(2) + taurine  (intracellular)
   Genes: SCAT_p0577
   KEGG R01682

7. 3-Sulfino-L-alanine carboxy-lyase (MNXR215_i), EC 4.1.1.15, 4.1.1.29
   H(+) + 3-sulfino-L-alanine <-> CO(2) + hypotaurine zwitterion  (intracellular)
   Genes: SCAT_p0577
   KEGG R02466

8. (5-L-glutamyl)-peptide:taurine 5-glutamyltransferase (MNXR59275_i), EC 2.3.2.2
   taurine + (5-L-Glutamyl)-peptide <-> a peptide + 5-Glutamyl-taurine  (intracellular)
   Genes: SCAT_4837 or SCAT_4848
   KEGG R01687

9. acetyl-CoA:phosphate acetyltransferase (MNXR4502_i), EC 2.3.1.8
   CoA + acetyl phosphate(2-) <-> acetyl-CoA(4-) + phosphate  (intracellular)
   Genes: SCAT_4246 or MetaCyc_GJCM_4282_MONOMER
   KEGG R00230

10. ATP:acetate phosphotransferase (MNXR390_i), EC 2.7.2.1, 2.7.2.15
   acetyl phosphate(2-) + ADP <-> acetate + ATP  (intracellular)
   Genes: SCAT_4245 or MetaCyc_GJCM_4281_MONOMER
   KEGG R00315

Genes: SCAT_0968, SCAT_3866, MetaCyc_GJCM_967_MONOMER, SCAT_2005, SCAT_5814, SCAT_1151, SCAT_1152, SCAT_4896, MetaCyc_GJCM_2018_MONOMER, SCAT_p1184, SCAT_4246, MetaCyc_GJCM_4282_MONOMER, SCAT_p0577, SCAT_4837, SCAT_4848, SCAT_4245, MetaCyc_GJCM_4281_MONOMER, SCAT_3334, MetaCyc_GJCM_2050_MONOMER, MetaCyc_GJCM_4586_MONOMER